One subsystem of AGORA2 Escherichia coli O104 H4 str Ec12 0466, a genome-scale metabolic model of Escherichia coli O104 H4 str Ec12 0466, version 2.01: 3 reactions and 1 gene.

- 3-Fluorocyclohexadiene-cis,cis-1,2-diol-1-carboxylate + NAD+ => 3-Fluorocatechol + CO2 + NADH in the cytosol. 3-fluorocyclohexadiene-cis,cis-1,2-diol-1-carboxylate:NAD+oxidoreductase (decarboxylating), encoded by WP_000347664.1.
- 4-Fluorocyclohexadiene-cis,cis-1,2-diol-1-carboxylate + NAD+ <=> 4-Fluorocatechol + CO2 + NADH in the cytosol. 4-fluorocyclohexadiene-cis,cis-1,2-diol-1-carboxylate:NAD+oxidoreductase (decarboxylating), encoded by WP_000347664.1.
- 5-Fluorocyclohexadiene-cis,cis-1,2-diol-1-carboxylate + NAD+ <=> 4-Fluorocatechol + CO2 + NADH in the cytosol. 5-Fluorocyclohexadiene-cis,cis-1,2-diol-1-carboxylate:NAD+oxidoreductase (decarboxylating), encoded by WP_000347664.1.

Subsystem: Fluorobenzoate degradation